One subsystem of Generated by homology with MetaCyc database (JunGeng/Microbiota-D3), a genome-scale metabolic model of Bacteroides caccae: 3 reactions and 1 gene.

1. murein transpeptidase
   CPD-17926 + glycine → a nascent peptidoglycan with (L-alanyl-gamma-D-glutamyl-meso-2,6-diaminopimeloyl-glycine) tetrapeptide + D-alanine  (system)
   Genes: WP_005677477.1

2. L,D carboxypeptidase;L,D-carboxypeptidase;L, D carboxypeptidase, EC 3.4.17.13
   CPD-17926 + H2O → a nascent peptidoglycan with (L-alanyl-gamma-D-glutamyl-meso-2,6-diaminopimelate) tripeptide + D-alanine  (system)
   Genes: WP_005677477.1

3. L,D transpeptidase
   CPD-17926 + CPD-17931 → a nascent peptidoglycan with L,D cross links (meso-diaminopimelate containing) + D-alanine  (system)
   Genes: WP_005677477.1

Subsystem: peptidoglycan maturation (meso-diaminopimelate containing)